Pathway: ABC transporters - Dehalococcoides mccartyi CG5
KEGG pathway dmz02010
Organism: Dehalococcoides mccartyi CG5 (Prokaryotes > Bacteria > Chloroflexota > Dehalococcoides)
The steps and any description are KEGG's general ones. This genome's genes are matched to them by orthology.
Class: Environmental Information Processing > Membrane transport

Interactions and regulation (reference wiring, genes placed by orthology):
Orthophosphate is linked to the complex of pstB + X794_00660 [pstA] + X794_00655 [pstC] + X794_00650 [pstS] (relation type not given).
Lipo-oligosaccharide is linked to the complex of X794_01480 [nodI] + X794_01485 [nodJ] (relation type not given).
L-Valine/L-Leucine/L-Isoleucine is linked to the complex of X794_04060 [livF] + X794_04045 [livG] + X794_04075 [livM] + X794_04080 [livH] + X794_04065 [livK]/X794_04070 [livK] (relation type not given).
Oligopeptide is linked to the complex of dppD + X794_04665 [oppC] + X794_04670 [oppB] + X794_02270 [oppA]/X794_04675 [oppA] (relation type not given).
Zinc cation is linked to the complex of X794_02560 [znuC] + X794_02565 [znuB] + X794_02555 [znuA] (relation type not given).
Biotin is linked to X794_04915 [bioY] (relation type not given).
Biotin is linked to X794_04915 [bioY] (relation type not given).

Genes:
X794_00650: phosphate-binding protein [K02040]
X794_00655: phosphate ABC transporter permease [K02037]
X794_00660: phosphate ABC transporter permease [K02038]
pstB (X794_00665): phosphate ABC transporter ATP-binding protein [K02036; EC 7.3.2.1]
X794_04065: ABC transporter [K01999]
X794_04070: ABC transporter [K01999]
X794_04080: branched-chain amino acid ABC transporter permease [K01997]
X794_04075: branched-chain amino acid ABC transporter permease [K01998]
X794_04045: branched-chain amino acid ABC transporter ATP-binding protein [K01995]
X794_04060: branched-chain amino acid ABC transporter ATP-binding protein [K01996]
X794_02270: ABC transporter substrate-binding protein [K15580]
X794_04675: peptide ABC transporter substrate-binding protein [K15580]
X794_04670: peptide ABC transporter permease [K15581]
X794_04665: diguanylate cyclase [K15582]
dppD (X794_04660): peptide ABC transporter ATP-binding protein [K15583]
dppD (X794_04655): peptide ABC transporter ATP-binding protein [K10823]
X794_02555: zinc ABC transporter substrate-binding protein [K09815]
X794_02565: membrane protein [K09816]
X794_02560: zinc ABC transporter ATP-binding protein [K09817; EC 7.2.2.20]
X794_04915: biotin carboxyl carrier protein [K03523]
X794_01485: ABC transporter permease [K09694]
X794_01480: ABC transporter ATP-binding protein [K09695]
X794_04865: ABC transporter [K18887]
X794_04870: ABC transporter [K18888]
